Metabolic pathways - Clostridium manihotivorum (part 2 of 6)
KEGG pathway cmah01100
Organism: Clostridium manihotivorum (Prokaryotes > Bacteria > Clostridia > Clostridium)
Genes are placed on KEGG's reference pathway by orthology. The organism may not use every step.

[Ornithine biosynthesis, glutamate => ornithine (module M00028, complete in this genome)]
Step 1: L-Glutamate <=> N-Acetyl-L-glutamate. Acetyl-CoA + L-Glutamate <=> CoA + N-Acetyl-L-glutamate (R00259, EC 2.3.1.1). Catalysed by glutamate N-acetyltransferase / amino-acid N-acetyltransferase: C1I91_04970.
Step 2: N-Acetyl-L-glutamate <=> N-Acetyl-L-glutamate 5-phosphate. ATP + N-Acetyl-L-glutamate <=> ADP + N-Acetyl-L-glutamate 5-phosphate (R02649, EC 2.7.2.8). Catalysed by acetylglutamate kinase: argB (C1I91_04975).
Step 3: N-Acetyl-L-glutamate 5-phosphate <=> N-Acetyl-L-glutamate 5-semialdehyde. N-Acetyl-L-glutamate 5-semialdehyde + Orthophosphate + NADP+ <=> N-Acetyl-L-glutamate 5-phosphate + NADPH + H+ (R03443, EC 1.2.1.38). Catalysed by N-acetyl-gamma-glutamyl-phosphate reductase: C1I91_04965.
Step 4: N-Acetyl-L-glutamate 5-semialdehyde <=> N-Acetylornithine. N-Acetylornithine + 2-Oxoglutarate <=> N-Acetyl-L-glutamate 5-semialdehyde + L-Glutamate (R02283, EC 2.6.1.11). Catalysed by acetylornithine/N-succinyldiaminopimelate aminotransferase: C1I91_04980, C1I91_24410.
Step 5: N-Acetylornithine <=> L-Ornithine. N-Acetylornithine + L-Glutamate <=> L-Ornithine + N-Acetyl-L-glutamate (R02282, EC 2.3.1.35). Catalysed by glutamate N-acetyltransferase / amino-acid N-acetyltransferase: C1I91_04970.

[Guanine ribonucleotide biosynthesis, IMP => GDP,GTP (module M00050, complete in this genome)]
Step 1: IMP <=> Xanthosine 5'-phosphate. IMP + NAD+ + H2O <=> Xanthosine 5'-phosphate + NADH + H+ (R01130, EC 1.1.1.205). Catalysed by IMP dehydrogenase: C1I91_05545.
Step 2: Xanthosine 5'-phosphate <=> GMP. ATP + Xanthosine 5'-phosphate + Ammonia <=> AMP + Diphosphate + GMP (R01230, EC 6.3.5.2). Catalysed by GMP synthase (glutamine-hydrolysing): C1I91_05550. Alternatively: ATP + Xanthosine 5'-phosphate + L-Glutamine + H2O <=> AMP + Diphosphate + GMP + L-Glutamate (R01231, EC 6.3.5.2). Catalysed by GMP synthase (glutamine-hydrolysing): C1I91_05550.
Step 3: GMP <=> GDP. ATP + GMP <=> ADP + GDP (R00332, EC 2.7.4.8). Catalysed by guanylate kinase: C1I91_17355.
Step 4: GDP <=> GTP. ATP + GDP <=> ADP + GTP (R00330, EC 2.7.4.6). Catalysed by nucleoside-diphosphate kinase: C1I91_09575.

[Pyrimidine ribonucleotide biosynthesis, UMP => UDP/UTP,CDP/CTP (module M00052, complete in this genome)]
Step 1: UMP <=> UDP. ATP + UMP <=> ADP + UDP (R00158, EC 2.7.4.22). Catalysed by uridylate kinase: C1I91_17100.
Step 2: UDP <=> UTP. ATP + UDP <=> ADP + UTP (R00156, EC 2.7.4.6). Catalysed by nucleoside-diphosphate kinase: C1I91_09575.
Step 3: UTP <=> CTP. ATP + UTP + Ammonia <=> ADP + Orthophosphate + CTP (R00571, EC 6.3.4.2). Catalysed by CTP synthase: C1I91_07050. Alternatively: ATP + UTP + L-Glutamine + H2O <=> ADP + Orthophosphate + CTP + L-Glutamate (R00573, EC 6.3.4.2). Catalysed by CTP synthase: C1I91_07050.
Step 4: CTP <=> CDP. ATP + CDP <=> ADP + CTP (R00570, EC 2.7.4.6). Catalysed by nucleoside-diphosphate kinase: C1I91_09575.

[NAD biosynthesis, aspartate => quinolinate => NAD (module M00115, complete in this genome)]
Step 1: L-Aspartate <=> Iminoaspartate. L-Aspartate + Oxygen <=> Iminoaspartate + Hydrogen peroxide (R00481, EC 1.4.3.16). Catalysed by L-aspartate oxidase: C1I91_16780.
Step 2: Iminoaspartate <=> Quinolinate. Quinolinate + 2 H2O + Orthophosphate <=> Iminoaspartate + Glycerone phosphate (R04292, EC 2.5.1.72). Catalysed by quinolinate synthase: C1I91_16785.
Step 3: Quinolinate <=> Nicotinate D-ribonucleotide. Nicotinate D-ribonucleotide + Diphosphate + CO2 <=> Quinolinate + 5-Phospho-alpha-D-ribose 1-diphosphate (R03348, EC 2.4.2.19). Catalysed by nicotinate-nucleotide pyrophosphorylase (carboxylating): nadC (C1I91_16775).
Step 4: Nicotinate D-ribonucleotide <=> Deamino-NAD+. ATP + Nicotinate D-ribonucleotide <=> Diphosphate + Deamino-NAD+ (R03005, EC 2.7.7.18). Catalysed by nicotinate-nucleotide adenylyltransferase: C1I91_07645.
Step 5: Deamino-NAD+ <=> NAD+. ATP + Deamino-NAD+ + L-Glutamine + H2O <=> AMP + Diphosphate + NAD+ + L-Glutamate (R00257, EC 6.3.5.1). Catalysed by NAD+ synthase (glutamine-hydrolysing): C1I91_20660.

[Pentose phosphate pathway, non-oxidative phase, fructose-6P => ribose-5P (module M00007, complete in this genome)]
Step 1: D-Fructose 6-phosphate + D-Glyceraldehyde 3-phosphate <=> D-Erythrose 4-phosphate + D-Xylulose 5-phosphate (R01067, EC 2.2.1.1). Catalysed by transketolase: tkt (C1I91_17740), tkt (C1I91_19690), C1I91_26980, C1I91_26985.
Step 2: D-Erythrose 4-phosphate + D-Fructose 6-phosphate <=> Sedoheptulose 7-phosphate + D-Glyceraldehyde 3-phosphate. Sedoheptulose 7-phosphate + D-Glyceraldehyde 3-phosphate <=> D-Erythrose 4-phosphate + D-Fructose 6-phosphate (R08575, EC 2.2.1.2). Catalysed by transaldolase: fsa (C1I91_17745), fsa (C1I91_19695).
Step 3: Sedoheptulose 7-phosphate + D-Glyceraldehyde 3-phosphate <=> D-Ribose 5-phosphate + D-Xylulose 5-phosphate (R01641, EC 2.2.1.1). Catalysed by transketolase: tkt, C1I91_26980, C1I91_26985.
Step 4: D-Xylulose 5-phosphate <=> D-Ribulose 5-phosphate. D-Ribulose 5-phosphate <=> D-Xylulose 5-phosphate (R01529, EC 5.1.3.1). Catalysed by ribulose-phosphate 3-epimerase: C1I91_17295.
Step 5: D-Ribulose 5-phosphate <=> D-Ribose 5-phosphate. D-Ribose 5-phosphate <=> D-Ribulose 5-phosphate (R01056, EC 5.3.1.6). Catalysed by ribose 5-phosphate isomerase A: rpiA (C1I91_04280); ribose 5-phosphate isomerase B: rpiB (C1I91_07100).

[Coenzyme A biosynthesis, pantothenate => CoA (module M00120, complete in this genome)]
Step 1: Pantothenate <=> D-4'-Phosphopantothenate. ATP + Pantothenate <=> ADP + D-4'-Phosphopantothenate (R03018, EC 2.7.1.33). Catalysed by type III pantothenate kinase: C1I91_03195.
Step 2: D-4'-Phosphopantothenate <=> (R)-4'-Phosphopantothenoyl-L-cysteine. CTP + D-4'-Phosphopantothenate + L-Cysteine <=> CMP + Diphosphate + (R)-4'-Phosphopantothenoyl-L-cysteine (R04231, EC 6.3.2.5). Catalysed by phosphopantothenoylcysteine decarboxylase / phosphopantothenate---cysteine ligase: coaBC (C1I91_17345).
Step 3: (R)-4'-Phosphopantothenoyl-L-cysteine <=> Pantetheine 4'-phosphate. (R)-4'-Phosphopantothenoyl-L-cysteine <=> Pantetheine 4'-phosphate + CO2 (R03269, EC 4.1.1.36). Catalysed by phosphopantothenoylcysteine decarboxylase / phosphopantothenate---cysteine ligase: coaBC.
Step 4: Pantetheine 4'-phosphate <=> Dephospho-CoA. ATP + Pantetheine 4'-phosphate <=> Diphosphate + Dephospho-CoA (R03035, EC 2.7.7.3). Catalysed by pantetheine-phosphate adenylyltransferase: C1I91_17255.
Step 5: Dephospho-CoA <=> CoA. ATP + Dephospho-CoA <=> ADP + CoA (R00130, EC 2.7.1.24). Catalysed by dephospho-CoA kinase: C1I91_21280.

[Galacturonate degradation, bacteria, galacturonate => pyruvate + glyceraldehyde-3P (module M00631, complete in this genome)]
Step 1: D-Galacturonate <=> D-Tagaturonate (R01983, EC 5.3.1.12). Catalysed by glucuronate isomerase: C1I91_07850, C1I91_23630.
Step 2: D-Tagaturonate <=> D-Altronate. D-Altronate + NAD+ <=> D-Tagaturonate + NADH + H+ (R02555, EC 1.1.1.58). Catalysed by tagaturonate reductase: C1I91_07865.
Step 3: D-Altronate <=> 2-Dehydro-3-deoxy-D-gluconate. D-Altronate <=> 2-Dehydro-3-deoxy-D-gluconate + H2O (R01540, EC 4.2.1.7). Catalysed by altronate hydrolase: C1I91_07870.
Step 4: 2-Dehydro-3-deoxy-D-gluconate <=> 2-Dehydro-3-deoxy-6-phospho-D-gluconate. ATP + 2-Dehydro-3-deoxy-D-gluconate <=> ADP + 2-Dehydro-3-deoxy-6-phospho-D-gluconate (R01541, EC 2.7.1.45). Catalysed by 2-dehydro-3-deoxygluconokinase: C1I91_07880, C1I91_23595.
Step 5: 2-Dehydro-3-deoxy-6-phospho-D-gluconate <=> Pyruvate + D-Glyceraldehyde 3-phosphate. 2-Dehydro-3-deoxy-6-phospho-D-gluconate <=> D-Glyceraldehyde 3-phosphate + Pyruvate (R05605, EC 4.1.2.14). Catalysed by 2-dehydro-3-deoxyphosphogluconate aldolase / (4S)-4-hydroxy-2-oxoglutarate aldolase: C1I91_07875, C1I91_23645.

[Adenine ribonucleotide biosynthesis, IMP => ADP,ATP (module M00049, complete in this genome)]
Step 1: IMP <=> N6-(1,2-Dicarboxyethyl)-AMP. GTP + IMP + L-Aspartate <=> GDP + Orthophosphate + N6-(1,2-Dicarboxyethyl)-AMP (R01135, EC 6.3.4.4). Catalysed by adenylosuccinate synthase: C1I91_01400, C1I91_18530.
Step 2: N6-(1,2-Dicarboxyethyl)-AMP <=> AMP. N6-(1,2-Dicarboxyethyl)-AMP <=> Fumarate + AMP (R01083, EC 4.3.2.2). Catalysed by adenylosuccinate lyase: C1I91_15405.
Step 3: AMP <=> ADP. ATP + AMP <=> 2 ADP (R00127, EC 2.7.4.3). Catalysed by adenylate kinase: C1I91_03745.
Step 4: ADP <=> ATP. ATP + NDP <=> ADP + Nucleoside triphosphate (R00331, EC 2.7.4.6). Catalysed by nucleoside-diphosphate kinase: C1I91_09575.

[C1-unit interconversion, prokaryotes (module M00140, complete in this genome)]
Step 1: Tetrahydrofolate <=> 5,10-Methylenetetrahydrofolate. 5,10-Methylenetetrahydrofolate + Glycine + H2O <=> Tetrahydrofolate + L-Serine (R00945, EC 2.1.2.1). Catalysed by glycine hydroxymethyltransferase: C1I91_09880.
Step 2: 5,10-Methylenetetrahydrofolate <=> 5,10-Methenyltetrahydrofolate. 5,10-Methylenetetrahydrofolate + NADP+ <=> 5,10-Methenyltetrahydrofolate + NADPH (R01220, EC 1.5.1.5). Catalysed by methylenetetrahydrofolate dehydrogenase (NADP+) / methenyltetrahydrofolate cyclohydrolase: C1I91_10595.
Step 3: 5,10-Methenyltetrahydrofolate <=> 10-Formyltetrahydrofolate. 5,10-Methenyltetrahydrofolate + H2O <=> 10-Formyltetrahydrofolate + H+ (R01655, EC 3.5.4.9). Catalysed by methylenetetrahydrofolate dehydrogenase (NADP+) / methenyltetrahydrofolate cyclohydrolase: C1I91_10595; methenyltetrahydrofolate cyclohydrolase: C1I91_10340.
Step 4: 10-Formyltetrahydrofolate <=> Tetrahydrofolate. Tetrahydrofolate + Formate + ATP <=> ADP + Orthophosphate + 10-Formyltetrahydrofolate (R00943, EC 6.3.4.3). Catalysed by formate--tetrahydrofolate ligase: C1I91_03185.

[Galactose degradation, Leloir pathway, galactose => alpha-D-glucose-1P (module M00632, complete in this genome)]
Step 1: D-Galactose <=> alpha-D-Galactose (R10619, EC 5.1.3.3). Catalysed by aldose 1-epimerase: C1I91_17735.
Step 2: alpha-D-Galactose <=> alpha-D-Galactose 1-phosphate. ATP + alpha-D-Galactose <=> ADP + alpha-D-Galactose 1-phosphate (R01092, EC 2.7.1.6). Catalysed by galactokinase: C1I91_00545.
Step 3: alpha-D-Galactose 1-phosphate + UDP-glucose <=> UDP-alpha-D-galactose + D-Glucose 1-phosphate. UDP-glucose + alpha-D-Galactose 1-phosphate <=> D-Glucose 1-phosphate + UDP-alpha-D-galactose (R00955, EC 2.7.7.12). Catalysed by UDPglucose--hexose-1-phosphate uridylyltransferase: galT (C1I91_00535), C1I91_26795.
Step 4: UDP-alpha-D-galactose <=> UDP-glucose. UDP-glucose <=> UDP-alpha-D-galactose (R00291, EC 5.1.3.2). Catalysed by UDP-glucose 4-epimerase: galE (C1I91_00540), C1I91_02310, galE (C1I91_03850).

[Leucine biosynthesis, 2-oxoisovalerate => 2-oxoisocaproate (module M00432, complete in this genome)]
Step 1: 3-Methyl-2-oxobutanoic acid + Acetyl-CoA <=> alpha-Isopropylmalate. alpha-Isopropylmalate + CoA <=> Acetyl-CoA + 3-Methyl-2-oxobutanoic acid + H2O (R01213, EC 2.3.3.13). Catalysed by 2-isopropylmalate synthase: C1I91_05355, C1I91_05385, C1I91_07975.
Step 2: alpha-Isopropylmalate => (2R,3S)-3-Isopropylmalate. alpha-Isopropylmalate <=> 2-Isopropylmaleate + H2O (R03968, EC 4.2.1.33). Catalysed by 3-isopropylmalate/(R)-2-methylmalate dehydratase large subunit: leuC (C1I91_05360); 3-isopropylmalate/(R)-2-methylmalate dehydratase small subunit: leuD (C1I91_05365). Then: (2R,3S)-3-Isopropylmalate <=> 2-Isopropylmaleate + H2O (R04001, EC 4.2.1.33). Catalysed by 3-isopropylmalate/(R)-2-methylmalate dehydratase large subunit: leuC; 3-isopropylmalate/(R)-2-methylmalate dehydratase small subunit: leuD.
Step 3: (2R,3S)-3-Isopropylmalate <=> 4-Methyl-2-oxopentanoate. (2R,3S)-3-Isopropylmalate + NAD+ <=> (2S)-2-Isopropyl-3-oxosuccinate + NADH + H+ (R04426, EC 1.1.1.85). Catalysed by 3-isopropylmalate dehydrogenase: leuB (C1I91_05370). Then: 4-Methyl-2-oxopentanoate + CO2 <=> (2S)-2-Isopropyl-3-oxosuccinate (R01652). Non-enzymatic.

[Fatty acid biosynthesis, initiation (module M00082, complete in this genome)]
Step 1: Acetyl-CoA <=> Malonyl-CoA. ATP + Acetyl-CoA + HCO3- <=> ADP + Orthophosphate + Malonyl-CoA (R00742, EC 6.4.1.2). Catalysed by acetyl-CoA carboxylase, biotin carboxylase subunit: accC (C1I91_22520); acetyl-CoA carboxylase carboxyl transferase subunit alpha: C1I91_22510; acetyl-CoA carboxylase carboxyl transferase subunit beta: C1I91_22515; acetyl-CoA carboxylase biotin carboxyl carrier protein: accB (C1I91_22530).
Step 2: Malonyl-CoA <=> Malonyl-[acyl-carrier protein]. Malonyl-CoA + Acyl-carrier protein <=> CoA + Malonyl-[acyl-carrier protein] (R01626, EC 2.3.1.39). Catalysed by [acyl-carrier-protein] S-malonyltransferase: fabD (C1I91_22545).
Step 3: From the substrate of step 1: Acetyl-CoA <=> Acetyl-[acyl-carrier protein]. Reaction R01624. No gene is listed for this step.
Step 4: Acetyl-[acyl-carrier protein] + Malonyl-[acyl-carrier protein] <=> Acetoacetyl-[acp]. Reaction R04355 (fabF), as in step 1 of module M00083.
- Alternative to steps 3-4: Acetyl-CoA + Malonyl-[acyl-carrier protein] <=> Acetoacetyl-[acp]. Acetyl-CoA + Malonyl-[acyl-carrier protein] <=> Acetoacetyl-[acp] + CoA + CO2 (R10707, EC 2.3.1.180). Catalysed by 3-oxoacyl-[acyl-carrier-protein] synthase III: C1I91_22560, C1I91_27410.

[dTDP-L-Rha biosynthesis, Glc-1P => dTDP-L-Rha (module M00793, complete in this genome)]
Step 1: D-Glucose 1-phosphate <=> dTDP-glucose. dTTP + D-Glucose 1-phosphate <=> Diphosphate + dTDP-glucose (R02328, EC 2.7.7.24). Catalysed by glucose-1-phosphate thymidylyltransferase: rfbA (C1I91_25410).
Step 2: dTDP-glucose <=> dTDP-4-oxo-6-deoxy-D-glucose. dTDP-glucose <=> dTDP-4-oxo-6-deoxy-D-glucose + H2O (R06513, EC 4.2.1.46). Catalysed by dTDP-glucose 4,6-dehydratase: rfbB (C1I91_25400).
Step 3: dTDP-4-oxo-6-deoxy-D-glucose <=> dTDP-4-dehydro-beta-L-rhamnose (R06514, EC 5.1.3.13). Catalysed by dTDP-4-dehydrorhamnose 3,5-epimerase: rfbC (C1I91_25405).
Step 4: dTDP-4-dehydro-beta-L-rhamnose <=> dTDP-L-rhamnose. dTDP-L-rhamnose + NADP+ <=> dTDP-4-dehydro-beta-L-rhamnose + NADPH + H+ (R02777, EC 1.1.1.133). Catalysed by dTDP-4-dehydrorhamnose reductase: rfbD (C1I91_13430), C1I91_18830, C1I91_21820, C1I91_23670, rfbD (C1I91_25365).

[Glycogen biosynthesis, glucose-1P => glycogen/starch (module M00854, complete in this genome)]
Step 1: D-Glucose 1-phosphate <=> UDP-glucose. UTP + D-Glucose 1-phosphate <=> Diphosphate + UDP-glucose (R00289, EC 2.7.7.9). Catalysed by UTP--glucose-1-phosphate uridylyltransferase: galU (C1I91_25310).
Step 2: UDP-glucose <=> Amylose. Reaction R00292. No gene is listed for this step.
Step 3: From the substrate of step 1: D-Glucose 1-phosphate <=> ADP-glucose. ATP + D-Glucose 1-phosphate <=> Diphosphate + ADP-glucose (R00948, EC 2.7.7.27). Catalysed by glucose-1-phosphate adenylyltransferase: glgD (C1I91_27470), C1I91_27475.
Step 4: ADP-glucose <=> Amylose. ADP-glucose + Amylose <=> ADP + Amylose (R02421, EC 2.4.1.21). Catalysed by starch synthase: C1I91_27465, C1I91_27500.
Step 5: Amylose <=> Starch (R02110, EC 2.4.1.18). Catalysed by 1,4-alpha-glucan branching enzyme: C1I91_27505.

[Thiamine salvage pathway, HMP/HET => TMP (module M00899, complete in this genome)]
Step 1: 5-(2-Hydroxyethyl)-4-methylthiazole <=> 4-Methyl-5-(2-phosphooxyethyl)thiazole. ATP + 5-(2-Hydroxyethyl)-4-methylthiazole <=> ADP + 4-Methyl-5-(2-phosphooxyethyl)thiazole (R04448, EC 2.7.1.50). Catalysed by hydroxyethylthiazole kinase: C1I91_19530.
Step 2: New starting compound: 4-Amino-5-hydroxymethyl-2-methylpyrimidine <=> 4-Amino-2-methyl-5-(phosphooxymethyl)pyrimidine. ATP + 4-Amino-5-hydroxymethyl-2-methylpyrimidine <=> ADP + 4-Amino-2-methyl-5-(phosphooxymethyl)pyrimidine (R03471, EC 2.7.1.49). Catalysed by hydroxymethylpyrimidine/phosphomethylpyrimidine kinase: thiD (C1I91_24995).
Step 3: 4-Amino-2-methyl-5-(phosphooxymethyl)pyrimidine <=> 4-Amino-5-hydroxymethyl-2-methylpyrimidine diphosphate. ATP + 4-Amino-2-methyl-5-(phosphooxymethyl)pyrimidine <=> ADP + 4-Amino-5-hydroxymethyl-2-methylpyrimidine diphosphate (R04509, EC 2.7.4.7). Catalysed by hydroxymethylpyrimidine/phosphomethylpyrimidine kinase: thiD.
Step 4: 4-Amino-5-hydroxymethyl-2-methylpyrimidine diphosphate + 4-Methyl-5-(2-phosphooxyethyl)thiazole <=> Thiamin monophosphate. 4-Amino-5-hydroxymethyl-2-methylpyrimidine diphosphate + 4-Methyl-5-(2-phosphooxyethyl)thiazole <=> Diphosphate + Thiamin monophosphate (R03223, EC 2.5.1.3). Catalysed by thiamine-phosphate pyrophosphorylase: C1I91_06875, C1I91_19525, thiE (C1I91_24985).

[C10-C20 isoprenoid biosynthesis, bacteria (module M00364, complete in this genome)]
Step 1: Dimethylallyl diphosphate + Isopentenyl diphosphate <=> Geranyl diphosphate. Dimethylallyl diphosphate + Isopentenyl diphosphate <=> Diphosphate + Geranyl diphosphate (R01658, EC 2.5.1.1). Catalysed by geranylgeranyl diphosphate synthase, type II: C1I91_10610.
Step 2: Geranyl diphosphate + Isopentenyl diphosphate <=> trans,trans-Farnesyl diphosphate. Geranyl diphosphate + Isopentenyl diphosphate <=> Diphosphate + trans,trans-Farnesyl diphosphate (R02003, EC 2.5.1.10). Catalysed by geranylgeranyl diphosphate synthase, type II: C1I91_10610.
Step 3: trans,trans-Farnesyl diphosphate + Isopentenyl diphosphate <=> Geranylgeranyl diphosphate. trans,trans-Farnesyl diphosphate + Isopentenyl diphosphate <=> Diphosphate + Geranylgeranyl diphosphate (R02061, EC 2.5.1.29). Catalysed by geranylgeranyl diphosphate synthase, type II: C1I91_10610.

[Proline biosynthesis, glutamate => proline (module M00015, complete in this genome)]
Step 1: L-Glutamate <=> L-Glutamyl 5-phosphate. ATP + L-Glutamate <=> ADP + L-Glutamyl 5-phosphate (R00239, EC 2.7.2.11). Catalysed by glutamate 5-kinase: proB (C1I91_03510).
Step 2: L-Glutamyl 5-phosphate <=> L-Glutamate 5-semialdehyde. L-Glutamate 5-semialdehyde + Orthophosphate + NADP+ <=> L-Glutamyl 5-phosphate + NADPH + H+ (R03313, EC 1.2.1.41). Catalysed by glutamate-5-semialdehyde dehydrogenase: C1I91_03515.
Step 3: L-Glutamate 5-semialdehyde <=> (S)-1-Pyrroline-5-carboxylate. L-Glutamate 5-semialdehyde <=> (S)-1-Pyrroline-5-carboxylate + H2O (R03314). Non-enzymatic.
Step 4: (S)-1-Pyrroline-5-carboxylate <=> L-Proline. L-Proline + NADP+ <=> (S)-1-Pyrroline-5-carboxylate + NADPH + H+ (R01251, EC 1.5.1.2). Catalysed by pyrroline-5-carboxylate reductase: C1I91_01385.

[Phosphatidylcholine (PC) biosynthesis, PE => PC (module M00091, complete in this genome)]
Step 1: Phosphatidylethanolamine <=> Phosphatidyl-N-methylethanolamine. S-Adenosyl-L-methionine + Phosphatidylethanolamine <=> S-Adenosyl-L-homocysteine + Phosphatidyl-N-methylethanolamine (R02056, EC 2.1.1.17). Catalysed by phosphatidylethanolamine/phosphatidyl-N-methylethanolamine N-methyltransferase: C1I91_14755.
Step 2: Phosphatidyl-N-methylethanolamine <=> Phosphatidyl-N-dimethylethanolamine. S-Adenosyl-L-methionine + Phosphatidyl-N-methylethanolamine <=> S-Adenosyl-L-homocysteine + Phosphatidyl-N-dimethylethanolamine (R03424, EC 2.1.1.71). Catalysed by phosphatidylethanolamine/phosphatidyl-N-methylethanolamine N-methyltransferase: C1I91_14755.
Step 3: Phosphatidyl-N-dimethylethanolamine <=> Phosphatidylcholine. S-Adenosyl-L-methionine + Phosphatidyl-N-dimethylethanolamine <=> S-Adenosyl-L-homocysteine + Phosphatidylcholine (R01320, EC 2.1.1.71). Catalysed by phosphatidylethanolamine/phosphatidyl-N-methylethanolamine N-methyltransferase: C1I91_14755.

[Phosphatidylethanolamine (PE) biosynthesis, PA => PS => PE (module M00093, complete in this genome)]
Step 1: Phosphatidate <=> CDP-diacylglycerol. CTP + Phosphatidate <=> Diphosphate + CDP-diacylglycerol (R01799, EC 2.7.7.41). Catalysed by phosphatidate cytidylyltransferase: C1I91_12980, C1I91_17085.
Step 2: CDP-diacylglycerol <=> Phosphatidylserine. CDP-diacylglycerol + L-Serine <=> CMP + Phosphatidylserine (R01800, EC 2.7.8.8). Catalysed by CDP-diacylglycerol---serine O-phosphatidyltransferase: pssA (C1I91_09135), pssA (C1I91_24940).
Step 3: Phosphatidylserine <=> Phosphatidylethanolamine. Phosphatidylserine <=> Phosphatidylethanolamine + CO2 (R02055, EC 4.1.1.65). Catalysed by phosphatidylserine decarboxylase: C1I91_00780.

[Arginine biosynthesis, ornithine => arginine (module M00844, complete in this genome)]
Step 1: Carbamoyl phosphate + L-Ornithine <=> L-Citrulline. Carbamoyl phosphate + L-Ornithine <=> Orthophosphate + L-Citrulline (R01398, EC 2.1.3.3). Catalysed by ornithine carbamoyltransferase: argF (C1I91_04985).
Step 2: L-Citrulline + L-Aspartate <=> N-(L-Arginino)succinate. ATP + L-Citrulline + L-Aspartate <=> AMP + Diphosphate + N-(L-Arginino)succinate (R01954, EC 6.3.4.5). Catalysed by argininosuccinate synthase: C1I91_04955.
Step 3: N-(L-Arginino)succinate <=> L-Arginine + Fumarate. N-(L-Arginino)succinate <=> Fumarate + L-Arginine (R01086, EC 4.3.2.1). Catalysed by argininosuccinate lyase: argH (C1I91_04960).

[Cysteine biosynthesis, serine => cysteine (module M00021, complete in this genome)]
Step 1: L-Serine <=> O-Acetyl-L-serine. L-Serine + Acetyl-CoA <=> O-Acetyl-L-serine + CoA (R00586, EC 2.3.1.30). Catalysed by serine O-acetyltransferase: cysE (C1I91_24910).
Step 2: O-Acetyl-L-serine + Hydrogen sulfide <=> L-Cysteine. O-Acetyl-L-serine + Hydrogen sulfide <=> L-Cysteine + Acetate (R00897, EC 2.5.1.47). Catalysed by cysteine synthase: C1I91_27550.

[Phosphate acetyltransferase-acetate kinase pathway, acetyl-CoA => acetate (module M00579, complete in this genome)]
Step 1: Acetyl-CoA <=> Acetyl phosphate. Acetyl-CoA + Orthophosphate <=> CoA + Acetyl phosphate (R00230, EC 2.3.1.8). Catalysed by phosphate acetyltransferase: C1I91_17235.
Step 2: Acetyl phosphate <=> Acetate. ATP + Acetate <=> ADP + Acetyl phosphate (R00315, EC 2.7.2.1). Catalysed by acetate kinase: C1I91_17230.

[GDP-L-Fuc biosynthesis, GDP-Man => GDP-L-Fuc (module M01016, complete in this genome)]
Step 1: GDP-mannose <=> GDP-4-dehydro-6-deoxy-D-mannose. GDP-mannose <=> GDP-4-dehydro-6-deoxy-D-mannose + H2O (R00888, EC 4.2.1.47). Catalysed by GDPmannose 4,6-dehydratase: gmd (C1I91_25480), gmd (C1I91_25635).
Step 2: GDP-4-dehydro-6-deoxy-D-mannose <=> GDP-L-fucose. GDP-L-fucose + NADP+ <=> GDP-4-dehydro-6-deoxy-D-mannose + NADPH + H+ (R05692, EC 1.1.1.271). Catalysed by GDP-L-fucose synthase: C1I91_25475, C1I91_25600.

[Tetrahydrofolate biosynthesis, GTP => THF (module M00126, partly present)]
Step 1: GTP <=> Formamidopyrimidine nucleoside triphosphate. GTP + H2O <=> Formamidopyrimidine nucleoside triphosphate (R00428, EC 3.5.4.16). Catalysed by GTP cyclohydrolase IA: folE (C1I91_05090), folE (C1I91_21755).
Step 2: Formamidopyrimidine nucleoside triphosphate <=> 2,5-Diaminopyrimidine nucleoside triphosphate. Formamidopyrimidine nucleoside triphosphate + H2O <=> 2,5-Diaminopyrimidine nucleoside triphosphate + Formate (R05046, EC 3.5.4.16). Catalysed by GTP cyclohydrolase IA: folE.
Step 3: 2,5-Diaminopyrimidine nucleoside triphosphate <=> 2,5-Diamino-6-(5'-triphosphoryl-3',4'-trihydroxy-2'-oxopentyl)-amino-4-oxopyrimidine (R05048, EC 3.5.4.16). Catalysed by GTP cyclohydrolase IA: folE.
Step 4: 2,5-Diamino-6-(5'-triphosphoryl-3',4'-trihydroxy-2'-oxopentyl)-amino-4-oxopyrimidine <=> 7,8-Dihydroneopterin 3'-triphosphate. 7,8-Dihydroneopterin 3'-triphosphate + H2O <=> 2,5-Diamino-6-(5'-triphosphoryl-3',4'-trihydroxy-2'-oxopentyl)-amino-4-oxopyrimidine (R04639, EC 3.5.4.16). Catalysed by GTP cyclohydrolase IA: folE.
Step 5: 7,8-Dihydroneopterin 3'-triphosphate <=> Dihydroneopterin phosphate. Reaction R04638. No gene is listed for this step.
Step 6: Dihydroneopterin phosphate <=> 7,8-Dihydroneopterin. Reaction R04621. No gene is listed for this step.
Step 7: 7,8-Dihydroneopterin <=> 6-(Hydroxymethyl)-7,8-dihydropterin. 7,8-Dihydroneopterin <=> Glycolaldehyde + 6-(Hydroxymethyl)-7,8-dihydropterin (R03504, EC 4.1.2.25). Catalysed by dihydroneopterin aldolase / 2-amino-4-hydroxy-6-hydroxymethyldihydropteridine diphosphokinase: C1I91_21740.
Step 8: 6-(Hydroxymethyl)-7,8-dihydropterin <=> 6-Hydroxymethyl-7,8-dihydropterin diphosphate. ATP + 6-(Hydroxymethyl)-7,8-dihydropterin <=> AMP + 6-Hydroxymethyl-7,8-dihydropterin diphosphate (R03503, EC 2.7.6.3). Catalysed by dihydroneopterin aldolase / 2-amino-4-hydroxy-6-hydroxymethyldihydropteridine diphosphokinase: C1I91_21740.
Step 9: From the product of step 7: 6-(Hydroxymethyl)-7,8-dihydropterin <=> Dihydropteroate. 6-(Hydroxymethyl)-7,8-dihydropterin + 4-Aminobenzoate <=> Dihydropteroate + H2O (R03066, EC 2.5.1.15). Catalysed by dihydropteroate synthase: folP (C1I91_21745).
Step 10: From the product of step 8: 6-Hydroxymethyl-7,8-dihydropterin diphosphate <=> Dihydropteroate. 6-Hydroxymethyl-7,8-dihydropterin diphosphate + 4-Aminobenzoate <=> Diphosphate + Dihydropteroate (R03067, EC 2.5.1.15). Catalysed by dihydropteroate synthase: folP.
Step 11: Dihydropteroate <=> Dihydrofolate. ATP + Dihydropteroate + L-Glutamate <=> ADP + Orthophosphate + Dihydrofolate (R02237, EC 6.3.2.12, 6.3.2.17). Catalysed by dihydrofolate synthase / folylpolyglutamate synthase: C1I91_09940.
Step 12: Dihydrofolate <=> Tetrahydrofolate. Tetrahydrofolate + NAD+ <=> Dihydrofolate + NADH + H+ (R00936, EC 1.5.1.3). Catalysed by dihydrofolate reductase: C1I91_00445. Alternatively: Tetrahydrofolate + NADP+ <=> Dihydrofolate + NADPH + H+ (R00939, EC 1.5.1.3). Catalysed by dihydrofolate reductase: C1I91_00445.

[De novo purine biosynthesis, PRPP + glutamine => IMP (module M00048, partly present)]
Step 1: 5-Phospho-alpha-D-ribose 1-diphosphate + L-Glutamine <=> 5-Phosphoribosylamine. 5-Phosphoribosylamine + Diphosphate + L-Glutamate <=> L-Glutamine + 5-Phospho-alpha-D-ribose 1-diphosphate + H2O (R01072, EC 2.4.2.14). Catalysed by amidophosphoribosyltransferase: C1I91_20545.
Step 2: 5-Phosphoribosylamine <=> 5'-Phosphoribosylglycinamide. ATP + 5-Phosphoribosylamine + Glycine <=> ADP + Orthophosphate + 5'-Phosphoribosylglycinamide (R04144, EC 6.3.4.13). Catalysed by phosphoribosylamine---glycine ligase: C1I91_20525.
Step 3: 5'-Phosphoribosylglycinamide <=> 5'-Phosphoribosyl-N-formylglycinamide. 10-Formyltetrahydrofolate + 5'-Phosphoribosylglycinamide <=> Tetrahydrofolate + 5'-Phosphoribosyl-N-formylglycinamide (R04325, EC 2.1.2.2). Catalysed by phosphoribosylglycinamide formyltransferase 1: C1I91_20535.
Step 4: 5'-Phosphoribosyl-N-formylglycinamide <=> 2-(Formamido)-N1-(5'-phosphoribosyl)acetamidine. ATP + 5'-Phosphoribosyl-N-formylglycinamide + L-Glutamine + H2O <=> ADP + Orthophosphate + 2-(Formamido)-N1-(5'-phosphoribosyl)acetamidine + L-Glutamate (R04463, EC 6.3.5.3). Catalysed by phosphoribosylformylglycinamidine synthase: C1I91_20560.
Step 5: 2-(Formamido)-N1-(5'-phosphoribosyl)acetamidine <=> Aminoimidazole ribotide. ATP + 2-(Formamido)-N1-(5'-phosphoribosyl)acetamidine <=> ADP + Orthophosphate + Aminoimidazole ribotide (R04208, EC 6.3.3.1). Catalysed by phosphoribosylformylglycinamidine cyclo-ligase: C1I91_20540.
Step 6: Aminoimidazole ribotide <=> 5-Carboxyamino-1-(5-phospho-D-ribosyl)imidazole. Reaction R07404. No gene is listed for this step.
Step 7: 5-Carboxyamino-1-(5-phospho-D-ribosyl)imidazole <=> 1-(5-Phospho-D-ribosyl)-5-amino-4-imidazolecarboxylate (R07405, EC 5.4.99.18). Catalysed by 5-(carboxyamino)imidazole ribonucleotide mutase: purE (C1I91_20555).
Step 8: 1-(5-Phospho-D-ribosyl)-5-amino-4-imidazolecarboxylate <=> 1-(5'-Phosphoribosyl)-5-amino-4-(N-succinocarboxamide)-imidazole. ATP + 1-(5-Phospho-D-ribosyl)-5-amino-4-imidazolecarboxylate + L-Aspartate <=> ADP + Orthophosphate + 1-(5'-Phosphoribosyl)-5-amino-4-(N-succinocarboxamide)-imidazole (R04591, EC 6.3.2.6). Catalysed by phosphoribosylaminoimidazole-succinocarboxamide synthase: C1I91_20550.
Step 9: 1-(5'-Phosphoribosyl)-5-amino-4-(N-succinocarboxamide)-imidazole <=> 1-(5'-Phosphoribosyl)-5-amino-4-imidazolecarboxamide. 1-(5'-Phosphoribosyl)-5-amino-4-(N-succinocarboxamide)-imidazole <=> Fumarate + 1-(5'-Phosphoribosyl)-5-amino-4-imidazolecarboxamide (R04559, EC 4.3.2.2). Catalysed by adenylosuccinate lyase: C1I91_15405.
Step 10: 1-(5'-Phosphoribosyl)-5-amino-4-imidazolecarboxamide <=> 1-(5'-Phosphoribosyl)-5-formamido-4-imidazolecarboxamide. 10-Formyltetrahydrofolate + 1-(5'-Phosphoribosyl)-5-amino-4-imidazolecarboxamide <=> Tetrahydrofolate + 1-(5'-Phosphoribosyl)-5-formamido-4-imidazolecarboxamide (R04560, EC 2.1.2.3). Catalysed by phosphoribosylaminoimidazolecarboxamide formyltransferase / IMP cyclohydrolase: C1I91_15850, C1I91_20530.
Step 11: 1-(5'-Phosphoribosyl)-5-formamido-4-imidazolecarboxamide <=> IMP. IMP + H2O <=> 1-(5'-Phosphoribosyl)-5-formamido-4-imidazolecarboxamide (R01127, EC 3.5.4.10). Catalysed by phosphoribosylaminoimidazolecarboxamide formyltransferase / IMP cyclohydrolase: C1I91_15850, C1I91_20530.

[Lysine biosynthesis, succinyl-DAP pathway, aspartate => lysine (module M00016, partly present)]
Step 1: L-Aspartate <=> 4-Phospho-L-aspartate. Reaction R00480 (C1I91_16995, C1I91_27595), as in step 1 of module M00017.
Step 2: 4-Phospho-L-aspartate <=> L-Aspartate 4-semialdehyde. Reaction R02291 (asd, C1I91_10035), as in step 2 of module M00017.
Step 3: L-Aspartate 4-semialdehyde <=> (2S,4S)-4-Hydroxy-2,3,4,5-tetrahydrodipicolinate. L-Aspartate 4-semialdehyde + Pyruvate <=> (2S,4S)-4-Hydroxy-2,3,4,5-tetrahydrodipicolinate + H2O (R10147, EC 4.3.3.7). Catalysed by 4-hydroxy-tetrahydrodipicolinate synthase: C1I91_10030, C1I91_19585.
Step 4: (2S,4S)-4-Hydroxy-2,3,4,5-tetrahydrodipicolinate <=> 2,3,4,5-Tetrahydrodipicolinate. 2,3,4,5-Tetrahydrodipicolinate + NAD+ + H2O <=> (2S,4S)-4-Hydroxy-2,3,4,5-tetrahydrodipicolinate + NADH + H+ (R04198, EC 1.17.1.8). Catalysed by 4-hydroxy-tetrahydrodipicolinate reductase: C1I91_10025. Alternatively: 2,3,4,5-Tetrahydrodipicolinate + NADP+ + H2O <=> (2S,4S)-4-Hydroxy-2,3,4,5-tetrahydrodipicolinate + NADPH + H+ (R04199, EC 1.17.1.8). Catalysed by 4-hydroxy-tetrahydrodipicolinate reductase: C1I91_10025.
Step 5: 2,3,4,5-Tetrahydrodipicolinate <=> N-Succinyl-2-L-amino-6-oxoheptanedioate. Succinyl-CoA + 2,3,4,5-Tetrahydrodipicolinate + H2O <=> CoA + N-Succinyl-2-L-amino-6-oxoheptanedioate (R04365, EC 2.3.1.117). Catalysed by 2,3,4,5-tetrahydropyridine-2,6-dicarboxylate N-succinyltransferase: dapD (C1I91_10010).
Step 6: N-Succinyl-2-L-amino-6-oxoheptanedioate <=> N-Succinyl-LL-2,6-diaminoheptanedioate. N-Succinyl-LL-2,6-diaminoheptanedioate + 2-Oxoglutarate <=> N-Succinyl-2-L-amino-6-oxoheptanedioate + L-Glutamate (R04475, EC 2.6.1.17). Catalysed by acetylornithine/N-succinyldiaminopimelate aminotransferase: C1I91_04980, C1I91_24410.
Step 7: N-Succinyl-LL-2,6-diaminoheptanedioate <=> LL-2,6-Diaminoheptanedioate. Reaction R02734. No gene is listed for this step.
Step 8: LL-2,6-Diaminoheptanedioate <=> meso-2,6-Diaminoheptanedioate (R02735, EC 5.1.1.7). Catalysed by diaminopimelate epimerase: C1I91_09545.
Step 9: meso-2,6-Diaminoheptanedioate <=> L-Lysine. meso-2,6-Diaminoheptanedioate <=> L-Lysine + CO2 (R00451, EC 4.1.1.20). Catalysed by diaminopimelate decarboxylase: lysA (C1I91_26010).

[Cobalamin biosynthesis, cobyrinate a,c-diamide => cobalamin (module M00122, partly present)]
Step 1: Cob(II)yrinate a,c diamide <=> Adenosyl cobyrinate a,c diamide. 2 ATP + 2 Cob(II)yrinate a,c diamide + [Reduced NADPH---hemoprotein reductase] <=> 2 Triphosphate + 2 Adenosyl cobyrinate a,c diamide + [Oxidized NADPH---hemoprotein reductase] (R12184, EC 2.5.1.17). Catalysed by cob(I)alamin adenosyltransferase: cobO (C1I91_10015).
Step 2: Adenosyl cobyrinate a,c diamide <=> Adenosyl cobyrinate hexaamide. Adenosyl cobyrinate a,c diamide + 4 L-Glutamine + 4 ATP + 4 H2O <=> Adenosyl cobyrinate hexaamide + 4 L-Glutamate + 4 Orthophosphate + 4 ADP (R05225, EC 6.3.5.10). Catalysed by adenosylcobyric acid synthase: C1I91_04625.
Step 3: Adenosyl cobyrinate hexaamide <=> Adenosyl cobinamide. ATP + Adenosyl cobyrinate hexaamide + (R)-1-Aminopropan-2-ol <=> ADP + Orthophosphate + Adenosyl cobinamide (R07302, EC 6.3.1.10). Catalysed by adenosylcobinamide-phosphate synthase: cobD (C1I91_09340).
Step 4: Adenosyl cobinamide <=> Adenosyl cobinamide phosphate. Adenosyl cobinamide + ATP <=> Adenosyl cobinamide phosphate + ADP (R05221, EC 2.7.1.156). Catalysed by adenosylcobinamide kinase / adenosylcobinamide-phosphate guanylyltransferase: C1I91_26140. Alternatively: Adenosyl cobinamide + GTP <=> Adenosyl cobinamide phosphate + GDP (R06558, EC 2.7.1.156). Catalysed by adenosylcobinamide kinase / adenosylcobinamide-phosphate guanylyltransferase: C1I91_26140.
- Alternative to steps 3-4: Adenosyl cobyrinate hexaamide <=> Adenosyl cobinamide phosphate. Adenosyl cobyrinate hexaamide + D-1-Aminopropan-2-ol O-phosphate + ATP <=> Adenosyl cobinamide phosphate + ADP + Orthophosphate (R06529, EC 6.3.1.10). Catalysed by adenosylcobinamide-phosphate synthase: cobD.
Step 5: Adenosyl cobinamide phosphate <=> Adenosine-GDP-cobinamide. Adenosyl cobinamide phosphate + GTP <=> Adenosine-GDP-cobinamide + Diphosphate (R05222, EC 2.7.7.62). Catalysed by adenosylcobinamide kinase / adenosylcobinamide-phosphate guanylyltransferase: C1I91_26140.
Step 6: New starting compound: Dimethylbenzimidazole <=> N1-(5-Phospho-alpha-D-ribosyl)-5,6-dimethylbenzimidazole. Nicotinate D-ribonucleotide + Dimethylbenzimidazole <=> Nicotinate + N1-(5-Phospho-alpha-D-ribosyl)-5,6-dimethylbenzimidazole + H+ (R04148, EC 2.4.2.21). Catalysed by nicotinate-nucleotide--dimethylbenzimidazole phosphoribosyltransferase: cobT (C1I91_26145).
Step 7: N1-(5-Phospho-alpha-D-ribosyl)-5,6-dimethylbenzimidazole <=> alpha-Ribazole. Reaction R04594. No gene is listed for this step.
